One subsystem of 16bestgem Thalassiosira pseudonana, a genome-scale metabolic model of Thalassiosira pseudonana: 3 reactions and 2 genes.

1. 2-Amino-4-hydroxy-6-(D-erythro-1,2,3-trihydroxypropyl)-7,8-
   D-erythro-7,8-dihydroneopterin → glycolaldehyde + 6-(hydroxymethyl)-7,8-dihydropterin  (cytosol)
   Genes: THAPSDRAFT_37471

2. RXN-15733
   6-[1-hydroxyethyl]-7-methyl-7,8-dihydropterin + ATP → AMP + [1-(2-amino-7-methyl-4-oxo-7,8-dihydro-3H-pteridin-6-yl)]ethyl diphosphate + H+  (cytosol)
   Genes: THAPSDRAFT_37471

3. RXN-15734
   4-(β-D-ribofuranosyl)aminobenzene-5'-phosphate + [1-(2-amino-7-methyl-4-oxo-7,8-dihydro-3H-pteridin-6-yl)]ethyl diphosphate → diphosphate + [1-(2-amino-7-methyl-4-oxo-7,8-dihydro-3H-pteridin-6-yl)]ethyl-4-(β-D-ribofuranosyl)aminobenzene 5'-phosphate  (cytosol)
   Genes: THAPSDRAFT_22171

Genes: THAPSDRAFT_37471, THAPSDRAFT_22171

Subsystem: tetrahydromethanopterin biosynthesis